Epithelial cell signaling in Helicobacter pylori infection - Campylobacter coli 15-537360
KEGG pathway ccq05120
Organism: Campylobacter coli 15-537360 (Prokaryotes > Bacteria > Campylobacterota > Campylobacter)
Genes are placed on KEGG's reference pathway by orthology. The organism may not use every step.
Class: Human Diseases > Infectious disease: bacterial

Genes:
* N149_0655: U32 family peptidase [K08303; EC 3.4.-.-]
